# Cardiolipin Biosynthesis CL(20:2(11Z,14Z)/16:0/22:6(4Z,7Z,10Z,13Z,16Z,19Z)/16:0) (SMP0220793)

Organism: Homo sapiens
Category: Metabolite Pathway / Metabolic

## Summary
Cardiolipin (CL) is an important component of the inner mitochondrial membrane where it constitutes about 20% of the total lipid composition. It is essential for the optimal function of numerous enzymes that are involved in mitochondrial energy metabolism (Wikipedia). Cardiolipin biosynthesis occurs mainly in the mitochondria, but there also exists an alternative synthesis route for CDP-diacylglycerol that takes place in the endoplasmic reticulum. This second route may supplement this pathway. All membrane-localized enzymes are coloured dark green in the image. First, dihydroxyacetone phosphate (or glycerone phosphate) from glycolysis is used by the cytosolic enzyme glycerol-3-phosphate dehydrogenase [NAD(+)] to synthesize sn-glycerol 3-phosphate. Second, the mitochondrial outer membrane enzyme glycerol-3-phosphate acyltransferase esterifies an acyl-group to the sn-1 position of sn-glycerol 3-phosphate to form 1-acyl-sn-glycerol 3-phosphate (lysophosphatidic acid or LPA). Third, the enzyme 1-acyl-sn-glycerol-3-phosphate acyltransferase converts LPA into phosphatidic acid (PA or 1,2-diacyl-sn-glycerol 3-phosphate) by esterifying an acyl-group to the sn-2 position of the glycerol backbone. PA is then transferred to the inner mitochondrial membrane to continue cardiolipin synthesis. Fourth, magnesium-dependent phosphatidate cytidylyltransferase catalyzes the conversion of PA into CDP-diacylglycerol. Fifth, CDP-diacylglycerol--glycerol-3-phosphate 3-phosphatidyltransferase synthesizes phosphatidylglycerophosphate (PGP). Sixth, phosphatidylglycerophosphatase and protein-tyrosine phosphatase dephosphorylates PGP to form phosphatidylglycerol (PG). Last, cardiolipin synthase catalyzes the synthesis of cardiolipin by transferring a phosphatidyl group from a second CDP-diacylglycerol to PG. It requires a divalent metal cation cofactor.

## Reactions among these elements
1. Dihydroxyacetone phosphate + NADH => Glycerol 3-phosphate + NAD; enzyme: Glycerol-3-phosphate dehydrogenase [NAD(+)], cytoplasmic (GPD1)
2. Eicosadienoyl-CoA + Glycerol 3-phosphate => Coenzyme A + LysoPA(20:2(11Z,14Z)/0:0); enzyme: Glycerol-3-phosphate acyltransferase (GPAM)

## Proteins
Glycerol-3-phosphate dehydrogenase [NAD(+)], cytoplasmic (GPD1, P21695); 1-Acyl-sn-glycerol-3-phosphate acyltransferase epsilon (AGPAT5, Q9NUQ2); Phosphatidate cytidylyltransferase 2 (CDS2, O95674); CDP-diacylglycerol--glycerol-3-phosphate 3-phosphatidyltransferase, mitochondrial (PGS1, Q32NB8); Phosphatidylglycerophosphatase and protein-tyrosine phosphatase 1 (PTPMT1, Q8WUK0); Cardiolipin synthase (CRLS1, Q9UJA2); Glycerol-3-phosphate acyltransferase

## Genes in the diagram
GPAM

## Metabolites
CDP-DG(22:6(4Z,7Z,10Z,13Z,16Z,19Z)/16:0); Coenzyme A; Cytidine monophosphate; Cytidine triphosphate; Dihydroxyacetone phosphate; Eicosadienoyl-CoA; Glycerol 3-phosphate; Hydrogen Ion; LysoPA(20:2(11Z,14Z)/0:0); NAD; NADH; PA(20:2(11Z,14Z)/16:0); PG(16:0/16:0); Phosphate; Pyrophosphate; Water

## References
PMID 16678169, PMID 21173190, PMID 22409430, PMID 16460752, PMID 24549054, PMID 7772607, PMID 14702039, PMID 17974005